Path2Models BMID000000141259: Alanine, aspartate and glutamate metabolism
Organism: Alicycliphilus denitrificans (strain DSM 14773 / CIP 107495 / K601)
32 reactions and 56 genes.
The model assigns no subsystems; reactions are grouped by the KEGG pathway of their KEGG reaction, so a group may be only a fragment of its pathway. Arrows are two-way because the pipeline did not curate directions.

- H2O + L-glutamine zwitterion + 5-phosphoribosyl diphosphate <-> diphosphate(3-) + 5-phosphonato-D-ribosylaminium(1-) + L-glutamate in the intracellular. 5-phosphoribosylamine:diphosphate phospho-alpha-D-ribosyltransferase (glutamate-amidating) (EC 2.4.2.14), encoded by Alide2_3413 or MetaCyc_GHU6_3456_MONOMER.
- H2O + 2 ATP + L-glutamine zwitterion + bicarbonate <-> 2 H(+) + carbamoyl phosphate(2-) + 2 ADP + L-glutamate + phosphate in the intracellular. hydrogen-carbonate:L-glutamine amido-ligase (ADP-forming, carbamate-phosphorylating) (EC 6.3.5.5), encoded by Alide2_2681 or Alide2_2682 or MetaCyc_GHU6_2714_MONOMER.
- H(+) + N-carbamoyl-L-aspartate(2-) + phosphate <-> carbamoyl phosphate(2-) + L-aspartate(1-) in the intracellular. carbamoyl-phosphate:L-aspartate carbamoyltransferase (EC 2.1.3.2), encoded by Alide2_3892 or MetaCyc_GHU6_3940_MONOMER.
- H(+) + IMP(2-) + L-aspartate(1-) + GTP <-> 2 H(+) + GDP(2-) + N(6)-(1,2-dicarboxylatoethyl)-AMP(4-) + phosphate in the intracellular. IMP:L-aspartate ligase (GDP-forming) (EC 6.3.4.4), encoded by Alide2_1422 or MetaCyc_GHU6_1434_MONOMER.
- AMP + fumarate(2-) <-> N(6)-(1,2-dicarboxylatoethyl)-AMP(4-) in the intracellular. N6-(1,2-dicarboxyethyl)AMP AMP-lyase (fumarate-forming) (EC 4.3.2.2), encoded by Alide2_4587 or MetaCyc_GHU6_4649_MONOMER.
- H2O + ATP + L-glutamine zwitterion + L-aspartate(1-) <-> H(+) + diphosphate(3-) + AMP + L-asparagine zwitterion + L-glutamate in the intracellular. L-aspartate:L-glutamine amido-ligase (AMP-forming) (EC 6.3.5.4), encoded by Alide2_0698 or Alide2_1230 or Alide2_2948 or Alide2_0810 or Alide2_0811 or MetaCyc_GHU6_703_MONOMER.
- NH4(+) + L-aspartate(1-) <-> L-asparagine zwitterion + H2O in the intracellular. L-Asparagine amidohydrolase (EC 3.5.1.1, 3.5.1.38, 3.5.5.4), encoded by Alide2_1230 or Alide2_2948 or Alide2_0698 or MetaCyc_GHU6_1242_MONOMER or MetaCyc_GHU6_2982_MONOMER.
- H(+) + diphosphate(3-) + AMP + L-asparagine zwitterion <-> NH4(+) + ATP + L-aspartate(1-) in the intracellular. L-aspartate:ammonia ligase (AMP-forming) (EC 6.3.1.1, 6.3.5.4), encoded by Alide2_0698 or Alide2_1230 or Alide2_2948 or MetaCyc_GHU6_703_MONOMER.
- D-aspartate(1-) <-> L-aspartate(1-) in the intracellular. aspartate racemase (EC 5.1.1.13), encoded by Alide2_4734 or MetaCyc_GHU6_4796_MONOMER.
- H2O + dioxygen + L-aspartate(1-) <-> NH4(+) + hydrogen peroxide + oxaloacetate in the intracellular. L-Aspartic acid:oxygen oxidoreductase (deaminating) (EC 1.4.3.15, 1.4.3.16, 1.4.3.2), encoded by Alide2_1015.
- NH4(+) + fumarate(2-) <-> L-aspartate(1-) in the intracellular. L-Aspartate ammonia-lyase (EC 3.5.1.38, 4.3.1.1), encoded by Alide2_2281 or MetaCyc_GHU6_2309_MONOMER.
- oxaloacetate + L-glutamate <-> 2-oxoglutarate + L-aspartate(1-) in the intracellular. L-Aspartate:2-oxoglutarate aminotransferase (EC 2.6.1.1), encoded by Alide2_3161 or MetaCyc_GHU6_1186_MONOMER or MetaCyc_GHU6_2283_MONOMER or MetaCyc_GHU6_2423_MONOMER or MetaCyc_GHU6_3196_MONOMER.
- pyruvate + L-glutamate <-> 2-oxoglutarate + L-alanine zwitterion in the intracellular. L-Alanine:2-oxoglutarate aminotransferase (EC 2.6.1.2), encoded by Alide2_1174.
- H(+) + 2-oxoglutarate + L-glutamine zwitterion + NADPH <-> NADP(+) + 2 L-glutamate in the intracellular. L-Glutamate:NADP+ oxidoreductase (transaminating) (EC 1.4.1.13), encoded by Alide2_0810 or Alide2_0811 or Alide2_0190 or Alide2_3161 or Alide2_4027 or Alide2_0698.
- H(+) + NADH(2-) + 2-oxoglutarate + L-glutamine zwitterion <-> NAD(+) + 2 L-glutamate in the intracellular. L-glutamate:NAD+ oxidoreductase (transaminating) (EC 1.4.1.14), encoded by Alide2_0810 or Alide2_0811 or Alide2_0190 or Alide2_3161 or Alide2_4027 or Alide2_0698 or MetaCyc_GHU6_816_MONOMER.
- H2O + NAD(+) + L-glutamate <-> H(+) + NADH(2-) + NH4(+) + 2-oxoglutarate in the intracellular. L-glutamate:NAD+ oxidoreductase (deaminating) (EC 1.4.1.2, 1.4.1.3, 1.4.1.4), encoded by Alide2_0190 or Alide2_4027 or Alide2_0810 or Alide2_0811 or Alide2_3161.
- H2O + NADP(+) + L-glutamate <-> H(+) + NH4(+) + 2-oxoglutarate + NADPH in the intracellular. L-Glutamate:NADP+ oxidoreductase (deaminating) (EC 1.4.1.13, 1.4.1.2, 1.4.1.3, 1.4.1.4), encoded by Alide2_0190 or Alide2_4027 or Alide2_0810 or Alide2_0811 or Alide2_3161 or MetaCyc_GHU6_190_MONOMER or MetaCyc_GHU6_4078_MONOMER.
- 4-oxobutanoate + L-glutamate <-> 4-aminobutanoate + 2-oxoglutarate in the intracellular. 4-aminobutanoate:2-oxoglutarate aminotransferase (EC 2.6.1.19), encoded by MetaCyc_GHU6_3585_MONOMER.
- H(+) + L-glutamine zwitterion + ADP + phosphate <-> NH4(+) + ATP + L-glutamate in the intracellular. L-Glutamate:ammonia ligase (ADP-forming) (EC 6.3.1.2), encoded by Alide2_1430 or Alide2_2078 or MetaCyc_GHU6_1447_MONOMER.
- H2O + L-glutamine zwitterion <-> NH4(+) + L-glutamate in the intracellular. L-Glutamine amidohydrolase (EC 1.4.1.13, 1.4.7.1, 3.5.1.2, 3.5.1.38, 4.3.3.6, 6.3.5.4, 6.3.5.5), encoded by Alide2_2078 or Alide2_1430 or MetaCyc_GHU6_703_MONOMER or MetaCyc_GHU6_815_MONOMER or MetaCyc_GHU6_2103_MONOMER or MetaCyc_GHU6_2714_MONOMER.
- 2 H2O + (S)-1-pyrroline-5-carboxylate + NAD(+) <-> H(+) + NADH(2-) + L-glutamate in the intracellular. (S)-1-pyrroline-5-carboxylate:NAD+ oxidoreductase (EC 1.5.1.-, 1.5.1.12), encoded by Alide2_3117.
- 2 H2O + (S)-1-pyrroline-5-carboxylate + NADP(+) <-> H(+) + NADPH + L-glutamate in the intracellular. (S)-1-pyrroline-5-carboxylate:NADP+ oxidoreductase (EC 1.5.1.12), encoded by Alide2_3117 or MetaCyc_GHU6_3152_MONOMER.
- L-glutamine zwitterion + beta-D-fructofuranose 6-phosphate(2-) <-> 2-ammonio-2-deoxy-D-glucopyranose 6-phosphate(1-) + L-glutamate in the intracellular. L-glutamine:D-fructose-6-phosphate isomerase (deaminating) (EC 2.6.1.16), encoded by Alide2_0675 or Alide2_2848 or MetaCyc_GHU6_680_MONOMER.
- 2 H(+) + NADH(2-) + succinate(2-) <-> 4-oxobutanoate + H2O + NAD(+) in the intracellular. Succinate-semialdehyde:NAD+ oxidoreductase (EC 1.2.1.16, 1.2.1.24), encoded by Alide2_1705 or Alide2_3777 or MetaCyc_GHU6_1727_MONOMER.
- H2O + L-alanine zwitterion + NAD(+) <-> H(+) + NADH(2-) + NH4(+) + pyruvate in the intracellular. L-Alanine:NAD+ oxidoreductase (deaminating) (EC 1.4.1.1), encoded by Alide2_1174.
- 3 H(+) + carbamoyl phosphate(2-) + 2 ADP + phosphate <-> CO(2) + NH4(+) + H2O + 2 ATP in the intracellular. Carbon-dioxide:ammonia ligase (ADP-forming,carbamate-phosphorylating) (EC 6.3.4.16), encoded by Alide2_3375 or MetaCyc_GHU6_2713_MONOMER.
- pyruvate + glycine <-> L-alanine zwitterion + glyoxylate in the intracellular. L-Alanine:glyoxylate aminotransferase (EC 2.6.1.44), encoded by Alide2_1174.
- pyruvate + L-aspartate(1-) <-> L-alanine zwitterion + oxaloacetate in the intracellular. L-alanine:oxaloacetate aminotransferase (EC 2.6.1.12), encoded by Alide2_1174.
- 2 H(+) + succinate(2-) + NADPH <-> 4-oxobutanoate + H2O + NADP(+) in the intracellular. Succinate-semialdehyde:NADP+ oxidoreductase (EC 1.2.1.16, 1.2.1.79), encoded by Alide2_1705 or Alide2_3777.
- H(+) + diphosphate(3-) + AMP + (N(omega)-L-arginino)succinate(1-) <-> L-citrulline zwitterion + ATP + L-aspartate(1-) in the intracellular. L-Citrulline:L-aspartate ligase (AMP-forming) (EC 6.3.4.5), encoded by Alide2_3420 or MetaCyc_GHU6_3463_MONOMER.
- H2O + N-acetyl-L-aspartate(2-) <-> acetate + L-aspartate(1-) in the intracellular. N-Acetyl-L-aspartate amidohydrolase (EC 3.5.1.15), encoded by MetaCyc_GHU6_4684_MONOMER.
- L-argininium(1+) + fumarate(2-) <-> (N(omega)-L-arginino)succinate(1-) in the intracellular. 2-(Nomega-L-arginino)succinate arginine-lyase (fumarate-forming) (EC 4.3.2.1), encoded by Alide2_1224 or MetaCyc_GHU6_1236_MONOMER.

Genes: Alide2_3413, MetaCyc_GHU6_3456_MONOMER, Alide2_4587, MetaCyc_GHU6_4649_MONOMER, Alide2_1422, MetaCyc_GHU6_1434_MONOMER, Alide2_2681, Alide2_2682, MetaCyc_GHU6_2714_MONOMER, Alide2_3892, MetaCyc_GHU6_3940_MONOMER, Alide2_0698, Alide2_1230, Alide2_2948, Alide2_0810, Alide2_0811, MetaCyc_GHU6_703_MONOMER, MetaCyc_GHU6_1242_MONOMER, MetaCyc_GHU6_2982_MONOMER, Alide2_4734, MetaCyc_GHU6_4796_MONOMER, Alide2_1015, Alide2_3161, MetaCyc_GHU6_1186_MONOMER, MetaCyc_GHU6_2283_MONOMER, MetaCyc_GHU6_2423_MONOMER, MetaCyc_GHU6_3196_MONOMER, Alide2_3420, MetaCyc_GHU6_3463_MONOMER, Alide2_2281, MetaCyc_GHU6_2309_MONOMER, Alide2_1224, MetaCyc_GHU6_1236_MONOMER, Alide2_1174, Alide2_1705, Alide2_3777, MetaCyc_GHU6_1727_MONOMER, Alide2_0190, Alide2_4027, MetaCyc_GHU6_816_MONOMER, MetaCyc_GHU6_190_MONOMER, MetaCyc_GHU6_4078_MONOMER, Alide2_1430, Alide2_2078, MetaCyc_GHU6_1447_MONOMER, MetaCyc_GHU6_815_MONOMER, MetaCyc_GHU6_2103_MONOMER, Alide2_3117, MetaCyc_GHU6_3152_MONOMER, Alide2_0675, Alide2_2848, MetaCyc_GHU6_680_MONOMER, Alide2_3375, MetaCyc_GHU6_2713_MONOMER, MetaCyc_GHU6_3585_MONOMER, MetaCyc_GHU6_4684_MONOMER